AGORA2 Escherichia coli KTE45: Transport, periplasmatic (part 5 of 6)
Organism: Escherichia coli KTE45
1138 reactions.

reaction | equation | compartment | EC | gene rule | PMID
MOPS transport via ABC system, periplasmatic | ATP [cytosol] + H2O [cytosol] + 3-(n-Morpholino)Propanesulfonic Acid [periplasm] -> ADP [cytosol] + H+ [cytosol] + 3-(n-Morpholino)Propanesulfonic Acid [cytosol] + phosphate [cytosol] | several | - | - | -
Menaquinone 7 secretion, periplasmatic | Menaquinone 7 [cytosol] -> Menaquinone 7 [periplasm] | several | - | - | -
Menaquinone 7 diffusion extracellular to periplasm | Menaquinone 7 [extracellular space] <-> Menaquinone 7 [periplasm] | several | - | - | -
Morphine 3-Glucuronide diffusion extracellular to periplasm | Morphine 3-Glucuronide [extracellular space] <-> Morphine 3-Glucuronide [periplasm] | several | - | - | -
Glucuronate transport in via proton symport Morphine 3-Glucuronide, periplasmatic | H+ [periplasm] + Morphine 3-Glucuronide [periplasm] -> H+ [cytosol] + Morphine 3-Glucuronide [cytosol] | several | - | - | -
Morphine 6-Glucuronide diffusion extracellular to periplasm | Morphine 6-Glucuronide [extracellular space] <-> Morphine 6-Glucuronide [periplasm] | several | - | - | -
Glucuronate transport in via proton symport Morphine 6-Glucuronide, periplasmatic | H+ [periplasm] + Morphine 6-Glucuronide [periplasm] -> H+ [cytosol] + Morphine 6-Glucuronide [cytosol] | several | - | - | -
beta-glucuronidase reaction product export Morphine, periplasmatic | Morphine [cytosol] -> Morphine [periplasm] | several | - | - | -
Morphine diffusion extracellular to periplasm | Morphine [extracellular space] <-> Morphine [periplasm] | several | - | - | -
methanesulfonate diffusion extracellular to periplasm | methanesulfonate [extracellular space] <-> methanesulfonate [periplasm] | several | - | - | -
methanesulfonate transport via ABC system (periplasm), periplasmatic | ATP [cytosol] + H2O [cytosol] + methanesulfonate [periplasm] -> ADP [cytosol] + H+ [cytosol] + methanesulfonate [cytosol] + phosphate [cytosol] | several | - | - | -
Transport of Thf, Extracellular , periplasmatic | 5-Methyltetrahydrofolate [cytosol] -> 5-Methyltetrahydrofolate [periplasm] | several | - | - | -
Metronidazole Beta-D-Glucuronide diffusion extracellular to periplasm | Metronidazole Beta-D-Glucuronide [extracellular space] <-> Metronidazole Beta-D-Glucuronide [periplasm] | several | - | - | -
Glucuronate transport in via proton symport Metronidazole Beta-D-Glucuronide, periplasmatic | H+ [periplasm] + Metronidazole Beta-D-Glucuronide [periplasm] -> H+ [cytosol] + Metronidazole Beta-D-Glucuronide [cytosol] | several | - | - | -
beta-glucuronidase reaction product export Metronidazole, periplasmatic | Metronidazole [cytosol] -> Metronidazole [periplasm] | several | - | - | -
Metronidazole diffusion extracellular to periplasm | Metronidazole [extracellular space] <-> Metronidazole [periplasm] | several | - | - | -
Sodium diffusion extracellular to periplasm | Sodium [extracellular space] <-> Sodium [periplasm] | several | - | - | -
Nicotinic acid transport by proton symport reversible, periplasmatic | H+ [cytosol] + Nicotinate [cytosol] <-> H+ [periplasm] + Nicotinate [periplasm] | several | - | - | -
Nicotinate diffusion extracellular to periplasm | Nicotinate [extracellular space] <-> Nicotinate [periplasm] | several | - | - | -
Sodium Proton Antiporter (H:Na Is 1:1), periplasmatic | H+ [periplasm] + Sodium [cytosol] <-> H+ [cytosol] + Sodium [periplasm] | several | - | - | -
Nicotinamide transport by proton symport reversible, periplasmatic | H+ [cytosol] + Nicotinamide [cytosol] <-> H+ [periplasm] + Nicotinamide [periplasm] | several | - | - | -
Nicotinamide diffusion extracellular to periplasm | Nicotinamide [extracellular space] <-> Nicotinamide [periplasm] | several | - | - | -
Transport of Ammonium ion, periplasmatic | Ammonium [periplasm] <-> Ammonium [cytosol] | several | - | - | -
Ammonium diffusion extracellular to periplasm | Ammonium [extracellular space] <-> Ammonium [periplasm] | several | - | - | -
NMN diffusion extracellular to periplasm | NMN [extracellular space] <-> NMN [periplasm] | several | - | - | -
NMN permease, periplasmatic | NMN [periplasm] -> NMN [cytosol] | several | - | - | -
Nitrite diffusion extracellular to periplasm | Nitrite [extracellular space] <-> Nitrite [periplasm] | several | - | - | -
nitrite transport in via proton symport, irreversible, periplasmatic | H+ [periplasm] + Nitrite [periplasm] -> H+ [cytosol] + Nitrite [cytosol] | several | - | - | -
nitrate transport in via nitrite antiport, periplasmatic | Nitrite [cytosol] + Nitrate [periplasm] -> Nitrite [periplasm] + Nitrate [cytosol] | several | - | - | -
Nitrate diffusion extracellular to periplasm | Nitrate [extracellular space] <-> Nitrate [periplasm] | several | - | - | -
nitrate transport via ABC system, periplasmatic | ATP [cytosol] + H2O [cytosol] + Nitrate [periplasm] -> ADP [cytosol] + H+ [cytosol] + Nitrate [cytosol] + phosphate [cytosol] | several | 3.6.3.26 | - | -
nitrate transport in via proton symport, periplasmatic | H+ [periplasm] + Nitrate [periplasm] -> H+ [cytosol] + Nitrate [cytosol] | several | - | - | -
Nisoldipine (M5) Glucuronide diffusion extracellular to periplasm | Nisoldipine (M5) Glucuronide [extracellular space] <-> Nisoldipine (M5) Glucuronide [periplasm] | several | - | - | -
Glucuronate transport in via proton symport Nisoldipine (M5) Glucuronide, periplasmatic | H+ [periplasm] + Nisoldipine (M5) Glucuronide [periplasm] -> H+ [cytosol] + Nisoldipine (M5) Glucuronide [cytosol] | several | - | - | -
beta-glucuronidase reaction product export Nisoldipine (M5), periplasmatic | Nisoldipine (M5) [cytosol] -> Nisoldipine (M5) [periplasm] | several | - | - | -
Nisoldipine (M5) diffusion extracellular to periplasm | Nisoldipine (M5) [extracellular space] <-> Nisoldipine (M5) [periplasm] | several | - | - | -
Norverapamil Glucuronide diffusion extracellular to periplasm | Norverapamil Glucuronide [extracellular space] <-> Norverapamil Glucuronide [periplasm] | several | - | - | -
Glucuronate transport in via proton symport Norverapamil Glucuronide, periplasmatic | H+ [periplasm] + Norverapamil Glucuronide [periplasm] -> H+ [cytosol] + Norverapamil Glucuronide [cytosol] | several | - | - | -
Norverapamil diffusion extracellular to periplasm | Norverapamil [extracellular space] <-> Norverapamil [periplasm] | several | - | - | -
N-Hydroxylated Phenacetin Glucuronide diffusion extracellular to periplasm | N-Hydroxylated Phenacetin Glucuronide [extracellular space] <-> N-Hydroxylated Phenacetin Glucuronide [periplasm] | several | - | - | -
Glucuronate transport in via proton symport N-Hydroxylated Phenacetin Glucuronide, periplasmatic | N-Hydroxylated Phenacetin Glucuronide [periplasm] + H+ [periplasm] -> N-Hydroxylated Phenacetin Glucuronide [cytosol] + H+ [cytosol] | several | - | - | -
beta-glucuronidase reaction product export N-Hydroxylated Phenacetin, periplasmatic | N-Hydroxylated Phenacetin [cytosol] -> N-Hydroxylated Phenacetin [periplasm] | several | - | - | -
N-Hydroxylated Phenacetin diffusion extracellular to periplasm | N-Hydroxylated Phenacetin [extracellular space] <-> N-Hydroxylated Phenacetin [periplasm] | several | - | - | -
O2 transport in via diffusion, periplasmatic | O2 [periplasm] -> O2 [cytosol] | several | - | - | -
O2 diffusion extracellular to periplasm | O2 [extracellular space] <-> O2 [periplasm] | several | - | - | -
octadecanoate (n-C18:0) diffusion extracellular to periplasm | octadecanoate (n-C18:0) [extracellular space] <-> octadecanoate (n-C18:0) [periplasm] | several | - | - | -
Octadecanoate transport via proton symport, periplasmatic | H+ [periplasm] + octadecanoate (n-C18:0) [periplasm] -> H+ [cytosol] + octadecanoate (n-C18:0) [cytosol] | several | - | - | -
O-Desmethylepigalantamine Glucuronide diffusion extracellular to periplasm | O-Desmethylepigalantamine Glucuronide [extracellular space] <-> O-Desmethylepigalantamine Glucuronide [periplasm] | several | - | - | -
Glucuronate transport in via proton symport O-Desmethylepigalantamine Glucuronide, periplasmatic | H+ [periplasm] + O-Desmethylepigalantamine Glucuronide [periplasm] -> H+ [cytosol] + O-Desmethylepigalantamine Glucuronide [cytosol] | several | - | - | -
beta-glucuronidase reaction product export O-Desmethylepigalantamine, periplasmatic | O-Desmethylepigalantamine [cytosol] -> O-Desmethylepigalantamine [periplasm] | several | - | - | -
O-Desmethylepigalantamine diffusion extracellular to periplasm | O-Desmethylepigalantamine [extracellular space] <-> O-Desmethylepigalantamine [periplasm] | several | - | - | -
O-Desmethylgalantamine Glucuronide diffusion extracellular to periplasm | O-Desmethylgalantamine Glucuronide [extracellular space] <-> O-Desmethylgalantamine Glucuronide [periplasm] | several | - | - | -
Glucuronate transport in via proton symport O-Desmethylgalantamine Glucuronide, periplasmatic | H+ [periplasm] + O-Desmethylgalantamine Glucuronide [periplasm] -> H+ [cytosol] + O-Desmethylgalantamine Glucuronide [cytosol] | several | - | - | -
beta-glucuronidase reaction product export O-Desmethylgalantamine, periplasmatic | O-Desmethylgalantamine [cytosol] -> O-Desmethylgalantamine [periplasm] | several | - | - | -
O-Desmethylgalantamine diffusion extracellular to periplasm | O-Desmethylgalantamine [extracellular space] <-> O-Desmethylgalantamine [periplasm] | several | - | - | -
Etravarine Monohydroxylated Glucuronide (M7) diffusion extracellular to periplasm | Etravarine Monohydroxylated Glucuronide (M7) [extracellular space] <-> Etravarine Monohydroxylated Glucuronide (M7) [periplasm] | several | - | - | -
Glucuronate transport in via proton symport Etravarine Monohydroxylated Glucuronide (M7), periplasmatic | H+ [periplasm] + Etravarine Monohydroxylated Glucuronide (M7) [periplasm] -> H+ [cytosol] + Etravarine Monohydroxylated Glucuronide (M7) [cytosol] | several | - | - | -
beta-glucuronidase reaction product export Etravarine Monohydroxylated (M1  M2  M3), periplasmatic | Etravarine Monohydroxylated (M1, M2, M3) [cytosol] -> Etravarine Monohydroxylated (M1, M2, M3) [periplasm] | several | - | - | -
Etravarine Monohydroxylated (M1, M2, M3) diffusion extracellular to periplasm | Etravarine Monohydroxylated (M1, M2, M3) [extracellular space] <-> Etravarine Monohydroxylated (M1, M2, M3) [periplasm] | several | - | - | -
Phenobarbital O-Glucuronide diffusion extracellular to periplasm | Phenobarbital O-Glucuronide [extracellular space] <-> Phenobarbital O-Glucuronide [periplasm] | several | - | - | -
Glucuronate transport in via proton symport Phenobarbital O-Glucuronide, periplasmatic | H+ [periplasm] + Phenobarbital O-Glucuronide [periplasm] -> H+ [cytosol] + Phenobarbital O-Glucuronide [cytosol] | several | - | - | -
beta-glucuronidase reaction product export P-Hydroxyphenobarbital, periplasmatic | P-Hydroxyphenobarbital [cytosol] -> P-Hydroxyphenobarbital [periplasm] | several | - | - | -
P-Hydroxyphenobarbital diffusion extracellular to periplasm | P-Hydroxyphenobarbital [extracellular space] <-> P-Hydroxyphenobarbital [periplasm] | several | - | - | -
Oxalate secretion by diffusion, periplasmatic | oxalate(2-) [cytosol] -> oxalate(2-) [periplasm] | several | - | - | -
oxalate(2-) diffusion extracellular to periplasm | oxalate(2-) [extracellular space] <-> oxalate(2-) [periplasm] | several | - | - | -
phenylacetate diffusion extracellular to periplasm | phenylacetate [extracellular space] <-> phenylacetate [periplasm] | several | - | - | -
phenylacetate transport in via proton symporter, periplasmatic | H+ [periplasm] + phenylacetate [periplasm] <-> H+ [cytosol] + phenylacetate [cytosol] | several | - | - | -
Lead diffusion extracellular to periplasm | Lead [extracellular space] <-> Lead [periplasm] | several | - | - | -
Lead (Pb+2) ABC transporter, periplasmatic | ATP [cytosol] + H2O [cytosol] + Lead [cytosol] -> ADP [cytosol] + H+ [cytosol] + Lead [periplasm] + phosphate [cytosol] | several | - | - | -
p-Cresol diffusion extracellular to periplasm | p-Cresol [extracellular space] <-> p-Cresol [periplasm] | several | - | - | -
p-cresol transport via proton symport, periplasmatic | H+ [periplasm] + p-Cresol [periplasm] <-> H+ [cytosol] + p-Cresol [cytosol] | several | - | - | -
Protoheme diffusion extracellular to periplasm | Protoheme [extracellular space] <-> Protoheme [periplasm] | several | - | - | -
Heme transport via ABC system, periplasmatic | ATP [cytosol] + H2O [cytosol] + Protoheme [periplasm] -> ADP [cytosol] + H+ [cytosol] + Protoheme [cytosol] + phosphate [cytosol] | several | - | - | -
L-phenylalanine diffusion extracellular to periplasm | L-phenylalanine [extracellular space] <-> L-phenylalanine [periplasm] | several | - | - | -
L-phenylalanine transport via proton symport, periplasmatic | H+ [periplasm] + L-phenylalanine [periplasm] -> H+ [cytosol] + L-phenylalanine [cytosol] | several | - | - | -
Transport of L-Phenylalanine  via Diffusion, periplasmatic | L-phenylalanine [periplasm] <-> L-phenylalanine [cytosol] | several | - | - | -
3-(3-Hydroxyphenyl)Propionate Glucuronide diffusion extracellular to periplasm | 3-(3-Hydroxyphenyl)Propionate Glucuronide [extracellular space] <-> 3-(3-Hydroxyphenyl)Propionate Glucuronide [periplasm] | several | - | - | -
Glucuronate transport in via proton symport 3-(3-Hydroxyphenyl)Propionate Glucuronide, periplasmatic | H+ [periplasm] + 3-(3-Hydroxyphenyl)Propionate Glucuronide [periplasm] -> H+ [cytosol] + 3-(3-Hydroxyphenyl)Propionate Glucuronide [cytosol] | several | - | - | -
beta-glucuronidase reaction product export 3-(3-hydroxyphenyl)propionate, periplasmatic | p-hydroxyphenylpropionic acid [cytosol] -> p-hydroxyphenylpropionic acid [periplasm] | several | - | - | -
p-hydroxyphenylpropionic acid diffusion extracellular to periplasm | p-hydroxyphenylpropionic acid [extracellular space] <-> p-hydroxyphenylpropionic acid [periplasm] | several | - | - | -
Phenacetin Glucuronide diffusion extracellular to periplasm | Phenacetin Glucuronide [extracellular space] <-> Phenacetin Glucuronide [periplasm] | several | - | - | -
Glucuronate transport in via proton symport Phenacetin Glucuronide, periplasmatic | H+ [periplasm] + Phenacetin Glucuronide [periplasm] -> H+ [cytosol] + Phenacetin Glucuronide [cytosol] | several | - | - | -
Pimelate diffusion extracellular to periplasm | Pimelate [extracellular space] <-> Pimelate [periplasm] | several | - | - | -
pimelate transport via diffusion, reversible, periplasmatic | Pimelate [periplasm] <-> Pimelate [cytosol] | several | - | - | -
phosphate transport via ABC system, periplasmatic | ATP [cytosol] + H2O [cytosol] + phosphate [periplasm] -> ADP [cytosol] + H+ [cytosol] + 2 phosphate [cytosol] | several | - | - | -
PIt6b irreversible, periplasmatic | H+ [periplasm] + phosphate [periplasm] -> H+ [cytosol] + phosphate [cytosol] | several | - | - | -
PIt7ir, periplasmatic | 3 Sodium [periplasm] + phosphate [periplasm] -> 3 Sodium [cytosol] + phosphate [cytosol] | several | - | - | -
hydrogenphosphate diffusion extracellular to periplasm | phosphate [extracellular space] <-> phosphate [periplasm] | several | - | - | -
(R)-Pantothenate diffusion extracellular to periplasm | (R)-Pantothenate [extracellular space] <-> (R)-Pantothenate [periplasm] | several | - | - | -
Pantothenate sodium symporter, periplasmatic | Sodium [periplasm] + (R)-Pantothenate [periplasm] -> Sodium [cytosol] + (R)-Pantothenate [cytosol] | several | - | - | -
Propionate transport via proton symport reversible, periplasmatic | H+ [cytosol] + Propionate [cytosol] <-> H+ [periplasm] + Propionate [periplasm] | several | - | - | -
propionate diffusion extracellular to periplasm | Propionate [extracellular space] <-> Propionate [periplasm] | several | - | - | -
Diphosphate exporter, periplasmatic | Diphosphate [cytosol] -> Diphosphate [periplasm] | several | - | - | -
Diphosphate diffusion extracellular to periplasm | Diphosphate [extracellular space] <-> Diphosphate [periplasm] | several | - | - | -
Phenylpropanoate diffusion extracellular to periplasm | Phenylpropanoate [extracellular space] <-> Phenylpropanoate [periplasm] | several | - | - | -
3-phenylpropionate transport via proton symport, reversible, periplasmatic | H+ [periplasm] + Phenylpropanoate [periplasm] <-> H+ [cytosol] + Phenylpropanoate [cytosol] | several | - | - | -
Probenecid Acyl Beta-D-Glucuronide diffusion extracellular to periplasm | Probenecid Acyl Beta-D-Glucuronide [extracellular space] <-> Probenecid Acyl Beta-D-Glucuronide [periplasm] | several | - | - | -
Glucuronate transport in via proton symport Probenecid Acyl Beta-D-Glucuronide, periplasmatic | H+ [periplasm] + Probenecid Acyl Beta-D-Glucuronide [periplasm] -> H+ [cytosol] + Probenecid Acyl Beta-D-Glucuronide [cytosol] | several | - | - | -
beta-glucuronidase reaction product export Probenecid, periplasmatic | Probenecid [cytosol] -> Probenecid [periplasm] | several | - | - | -
Probenecid diffusion extracellular to periplasm | Probenecid [extracellular space] <-> Probenecid [periplasm] | several | - | - | -
Prontosil Glucuronide diffusion extracellular to periplasm | Prontosil Glucuronide [extracellular space] <-> Prontosil Glucuronide [periplasm] | several | - | - | -
Glucuronate transport in via proton symport Prontosil Glucuronide, periplasmatic | H+ [periplasm] + Prontosil Glucuronide [periplasm] -> H+ [cytosol] + Prontosil Glucuronide [cytosol] | several | - | - | -
beta-glucuronidase reaction product export Prontosil, periplasmatic | Prontosil [cytosol] -> Prontosil [periplasm] | several | - | - | -
Prontosil diffusion extracellular to periplasm | Prontosil [extracellular space] <-> Prontosil [periplasm] | several | - | - | -
Propranolol Glucuronide diffusion extracellular to periplasm | Propranolol Glucuronide [extracellular space] <-> Propranolol Glucuronide [periplasm] | several | - | - | -
Glucuronate transport in via proton symport Propranolol Glucuronide, periplasmatic | H+ [periplasm] + Propranolol Glucuronide [periplasm] -> H+ [cytosol] + Propranolol Glucuronide [cytosol] | several | - | - | -
beta-glucuronidase reaction product export Propranolol, periplasmatic | Propranolol [cytosol] -> Propranolol [periplasm] | several | - | - | -
Propranolol diffusion extracellular to periplasm | Propranolol [extracellular space] <-> Propranolol [periplasm] | several | - | - | -
L-proline diffusion extracellular to periplasm | L-proline [extracellular space] <-> L-proline [periplasm] | several | - | - | -
Transport of Proline via Pat4, periplasmatic | L-proline [periplasm] <-> L-proline [cytosol] | several | - | - | -
L-proline transport via ABC system, periplasmatic | ATP [cytosol] + H2O [cytosol] + L-proline [periplasm] -> ADP [cytosol] + H+ [cytosol] + phosphate [cytosol] + L-proline [cytosol] | several | - | - | -
L proline transport in via proton symport, periplasmatic | H+ [periplasm] + L-proline [periplasm] -> H+ [cytosol] + L-proline [cytosol] | several | - | - | -
Na+/Proline-L Symporter, periplasmatic | Sodium [periplasm] + L-proline [periplasm] -> Sodium [cytosol] + L-proline [cytosol] | several | - | - | -
Paroxetine Mii Glucuronide diffusion extracellular to periplasm | Paroxetine Mii Glucuronide [extracellular space] <-> Paroxetine Mii Glucuronide [periplasm] | several | - | - | -
Glucuronate transport in via proton symport Paroxetine Mii Glucuronide, periplasmatic | H+ [periplasm] + Paroxetine Mii Glucuronide [periplasm] -> H+ [cytosol] + Paroxetine Mii Glucuronide [cytosol] | several | - | - | -
beta-glucuronidase reaction product export Paroxetine Mii, periplasmatic | Paroxetine Mii [cytosol] -> Paroxetine Mii [periplasm] | several | - | - | -
Paroxetine Mii diffusion extracellular to periplasm | Paroxetine Mii [extracellular space] <-> Paroxetine Mii [periplasm] | several | - | - | -
Paroxetine Mi Glucuronide diffusion extracellular to periplasm | Paroxetine Mi Glucuronide [extracellular space] <-> Paroxetine Mi Glucuronide [periplasm] | several | - | - | -
Glucuronate transport in via proton symport Paroxetine Mi Glucuronide, periplasmatic | H+ [periplasm] + Paroxetine Mi Glucuronide [periplasm] -> H+ [cytosol] + Paroxetine Mi Glucuronide [cytosol] | several | - | - | -
beta-glucuronidase reaction product export Paroxetine Mi, periplasmatic | Paroxetine Mi [cytosol] -> Paroxetine Mi [periplasm] | several | - | - | -
Paroxetine Mi diffusion extracellular to periplasm | Paroxetine Mi [extracellular space] <-> Paroxetine Mi [periplasm] | several | - | - | -
pitavastatin-glucuronide diffusion extracellular to periplasm | pitavastatin-glucuronide [extracellular space] <-> pitavastatin-glucuronide [periplasm] | several | - | - | -
Glucuronate transport in via proton symport pitavastatin-glucuronide, periplasmatic | H+ [periplasm] + pitavastatin-glucuronide [periplasm] -> H+ [cytosol] + pitavastatin-glucuronide [cytosol] | several | - | - | -
beta-glucuronidase reaction product export pitavastatin, periplasmatic | pitavastatin [cytosol] -> pitavastatin [periplasm] | several | - | - | -
pitavastatin diffusion extracellular to periplasm | pitavastatin [extracellular space] <-> pitavastatin [periplasm] | several | - | - | -
pravastatin glucuronide diffusion extracellular to periplasm | pravastatin glucuronide [extracellular space] <-> pravastatin glucuronide [periplasm] | several | - | - | -
Glucuronate transport in via proton symport pravastatin glucuronide, periplasmatic | H+ [periplasm] + pravastatin glucuronide [periplasm] -> H+ [cytosol] + pravastatin glucuronide [cytosol] | several | - | - | -
beta-glucuronidase reaction product export pravastatin, periplasmatic | pravastatin [cytosol] -> pravastatin [periplasm] | several | - | - | -
pravastatin diffusion extracellular to periplasm | pravastatin [extracellular space] <-> pravastatin [periplasm] | several | - | - | -
Pyridoxamine diffusion extracellular to periplasm | Pyridoxamine [extracellular space] <-> Pyridoxamine [periplasm] | several | - | - | -
Pyridoxamine transport via ECF transporter, periplasmatic | ATP [cytosol] + H2O [cytosol] + Pyridoxamine [periplasm] -> ADP [cytosol] + H+ [cytosol] + phosphate [cytosol] + Pyridoxamine [cytosol] | several | - | - | -
Pyridoxine diffusion extracellular to periplasm | Pyridoxine [extracellular space] <-> Pyridoxine [periplasm] | several | - | - | -
Pyridoxine transport via ECF transporter, periplasmatic | ATP [cytosol] + H2O [cytosol] + Pyridoxine [periplasm] -> ADP [cytosol] + H+ [cytosol] + phosphate [cytosol] + Pyridoxine [cytosol] | several | - | - | -
Pyridoxal diffusion extracellular to periplasm | Pyridoxal [extracellular space] <-> Pyridoxal [periplasm] | several | - | - | -
Pyridoxal transport via ECF transporter, periplasmatic | ATP [cytosol] + H2O [cytosol] + Pyridoxal [periplasm] -> ADP [cytosol] + H+ [cytosol] + phosphate [cytosol] + Pyridoxal [cytosol] | several | - | - | -
Lactam N-Glucuronide Of R406 diffusion extracellular to periplasm | Lactam N-Glucuronide Of R406 [extracellular space] <-> Lactam N-Glucuronide Of R406 [periplasm] | several | - | - | -
Glucuronate transport in via proton symport Lactam N-Glucuronide Of R406, periplasmatic | H+ [periplasm] + Lactam N-Glucuronide Of R406 [periplasm] -> H+ [cytosol] + Lactam N-Glucuronide Of R406 [cytosol] | several | - | - | -
beta-glucuronidase reaction product export R406, periplasmatic | R406 [cytosol] -> R406 [periplasm] | several | - | - | -
R406 diffusion extracellular to periplasm | R406 [extracellular space] <-> R406 [periplasm] | several | - | - | -
Glucuronide R529 diffusion extracellular to periplasm | Glucuronide R529 [extracellular space] <-> Glucuronide R529 [periplasm] | several | - | - | -
Glucuronate transport in via proton symport Glucuronide R529, periplasmatic | H+ [periplasm] + Glucuronide R529 [periplasm] -> H+ [cytosol] + Glucuronide R529 [cytosol] | several | - | - | -
beta-glucuronidase reaction product export R529, periplasmatic | R529 [cytosol] -> R529 [periplasm] | several | - | - | -
R529 diffusion extracellular to periplasm | R529 [extracellular space] <-> R529 [periplasm] | several | - | - | -
R788 (Fostamatinib) diffusion extracellular to periplasm | R788 (Fostamatinib) [extracellular space] <-> R788 (Fostamatinib) [periplasm] | several | - | - | -
regorafenib-N-?î?Ö-glucuronide diffusion extracellular to periplasm | regorafenib-N-ß-glucuronide [extracellular space] <-> regorafenib-N-ß-glucuronide [periplasm] | several | - | - | -
Glucuronate transport in via proton symport regorafenib-glucuronide, periplasmatic | H+ [periplasm] + regorafenib-N-ß-glucuronide [periplasm] -> H+ [cytosol] + regorafenib-N-ß-glucuronide [cytosol] | several | - | - | -
beta-glucuronidase reaction product export regorafenib, periplasmatic | Regorafenib [cytosol] -> Regorafenib [periplasm] | several | - | - | -
Regorafenib diffusion extracellular to periplasm | Regorafenib [extracellular space] <-> Regorafenib [periplasm] | several | - | - | -
Repaglinide Acyl-Beta-D-Glucuronide diffusion extracellular to periplasm | Repaglinide Acyl-Beta-D-Glucuronide [extracellular space] <-> Repaglinide Acyl-Beta-D-Glucuronide [periplasm] | several | - | - | -
Glucuronate transport in via proton symport Repaglinide Acyl-Beta-D-Glucuronide, periplasmatic | H+ [periplasm] + Repaglinide Acyl-Beta-D-Glucuronide [periplasm] -> H+ [cytosol] + Repaglinide Acyl-Beta-D-Glucuronide [cytosol] | several | - | - | -
beta-glucuronidase reaction product export Repaglinide, periplasmatic | Repaglinide [cytosol] -> Repaglinide [periplasm] | several | - | - | -
Repaglinide diffusion extracellular to periplasm | Repaglinide [extracellular space] <-> Repaglinide [periplasm] | several | - | - | -
Riboflavin diffusion extracellular to periplasm | Riboflavin [extracellular space] <-> Riboflavin [periplasm] | several | - | - | -
riboflavin transport in via proton symport reversible, periplasmatic | H+ [periplasm] + Riboflavin [periplasm] <-> H+ [cytosol] + Riboflavin [cytosol] | several | - | - | -
D-ribose diffusion extracellular to periplasm | D-ribose [extracellular space] <-> D-ribose [periplasm] | several | - | - | -
D-ribose transport via ABC system, periplasmatic | ATP [cytosol] + H2O [cytosol] + D-ribose [periplasm] -> ADP [cytosol] + H+ [cytosol] + phosphate [cytosol] + D-ribose [cytosol] | several | 3.6.3.17 | - | -
D-ribose transport out via ABC system, periplasmatic | ATP [cytosol] + H2O [cytosol] + D-ribose [cytosol] -> ADP [cytosol] + H+ [cytosol] + phosphate [cytosol] + D-ribose [periplasm] | several | - | - | -
L-Rhamnose diffusion extracellular to periplasm | L-Rhamnose [extracellular space] <-> L-Rhamnose [periplasm] | several | - | - | -
L-rhamnose transport via proton symport, periplasmatic | H+ [periplasm] + L-Rhamnose [periplasm] <-> H+ [cytosol] + L-Rhamnose [cytosol] | several | - | - | -
SKF 104557 Carbamyl Glucuronide diffusion extracellular to periplasm | SKF 104557 Carbamyl Glucuronide [extracellular space] <-> SKF 104557 Carbamyl Glucuronide [periplasm] | several | - | - | -
Glucuronate transport in via proton symport SKF 104557 Carbamyl Glucuronide, periplasmatic | H+ [periplasm] + SKF 104557 Carbamyl Glucuronide [periplasm] -> H+ [cytosol] + SKF 104557 Carbamyl Glucuronide [cytosol] | several | - | - | -
beta-glucuronidase reaction product export SKF 104557  (N-Despropyl Ropinirole), periplasmatic | SKF 104557 (N-Despropyl Ropinirole) [cytosol] -> SKF 104557 (N-Despropyl Ropinirole) [periplasm] | several | - | - | -
SKF 104557  (N-Despropyl Ropinirole) diffusion extracellular to periplasm | SKF 104557 (N-Despropyl Ropinirole) [extracellular space] <-> SKF 104557 (N-Despropyl Ropinirole) [periplasm] | several | - | - | -
SKF 96990 Glucuronide diffusion extracellular to periplasm | SKF 96990 Glucuronide [extracellular space] <-> SKF 96990 Glucuronide [periplasm] | several | - | - | -
Glucuronate transport in via proton symport SKF 96990 Glucuronide, periplasmatic | H+ [periplasm] + SKF 96990 Glucuronide [periplasm] -> H+ [cytosol] + SKF 96990 Glucuronide [cytosol] | several | - | - | -
beta-glucuronidase reaction product export SKF 96990, periplasmatic | SKF 96990 [cytosol] -> SKF 96990 [periplasm] | several | - | - | -
SKF 96990 diffusion extracellular to periplasm | SKF 96990 [extracellular space] <-> SKF 96990 [periplasm] | several | - | - | -
SKF 89124 Glucuronide diffusion extracellular to periplasm | SKF 89124 Glucuronide [extracellular space] <-> SKF 89124 Glucuronide [periplasm] | several | - | - | -
Glucuronate transport in via proton symport SKF 89124 Glucuronide, periplasmatic | H+ [periplasm] + SKF 89124 Glucuronide [periplasm] -> H+ [cytosol] + SKF 89124 Glucuronide [cytosol] | several | - | - | -
beta-glucuronidase reaction product export Hydroxy Ropinirole, periplasmatic | Hydroxy Ropinirole [cytosol] -> Hydroxy Ropinirole [periplasm] | several | - | - | -
Hydroxy Ropinirole diffusion extracellular to periplasm | Hydroxy Ropinirole [extracellular space] <-> Hydroxy Ropinirole [periplasm] | several | - | - | -
rosuvastatin-glucuronide diffusion extracellular to periplasm | rosuvastatin-glucuronide [extracellular space] <-> rosuvastatin-glucuronide [periplasm] | several | - | - | -
Glucuronate transport in via proton symport rosuvastatin-glucuronide, periplasmatic | H+ [periplasm] + rosuvastatin-glucuronide [periplasm] -> H+ [cytosol] + rosuvastatin-glucuronide [cytosol] | several | - | - | -
beta-glucuronidase reaction product export rosuvastatin, periplasmatic | rosuvastatin [cytosol] -> rosuvastatin [periplasm] | several | - | - | -
rosuvastatin diffusion extracellular to periplasm | rosuvastatin [extracellular space] <-> rosuvastatin [periplasm] | several | - | - | -
R-6-Hydroxywarfarin Glucuronate diffusion extracellular to periplasm | R-6-Hydroxywarfarin Glucuronate [extracellular space] <-> R-6-Hydroxywarfarin Glucuronate [periplasm] | several | - | - | -
Glucuronate transport in via proton symport R-6-Hydroxywarfarin Glucuronate, periplasmatic | R-6-Hydroxywarfarin Glucuronate [periplasm] + H+ [periplasm] -> R-6-Hydroxywarfarin Glucuronate [cytosol] + H+ [cytosol] | several | - | - | -
beta-glucuronidase reaction product export R-6-Hydroxywarfarin, periplasmatic | R-6-Hydroxywarfarin [cytosol] -> R-6-Hydroxywarfarin [periplasm] | several | - | - | -
R-6-Hydroxywarfarin diffusion extracellular to periplasm | R-6-Hydroxywarfarin [extracellular space] <-> R-6-Hydroxywarfarin [periplasm] | several | - | - | -
R-7-Hydroxy Warfarin Glucuronate diffusion extracellular to periplasm | R-7-Hydroxy Warfarin Glucuronate [extracellular space] <-> R-7-Hydroxy Warfarin Glucuronate [periplasm] | several | - | - | -
Glucuronate transport in via proton symport R-7-Hydroxy Warfarin Glucuronate, periplasmatic | R-7-Hydroxy Warfarin Glucuronate [periplasm] + H+ [periplasm] -> R-7-Hydroxy Warfarin Glucuronate [cytosol] + H+ [cytosol] | several | - | - | -
beta-glucuronidase reaction product export R-7-Hydroxywarfarin, periplasmatic | R-7-Hydroxywarfarin [cytosol] -> R-7-Hydroxywarfarin [periplasm] | several | - | - | -
R-7-Hydroxywarfarin diffusion extracellular to periplasm | R-7-Hydroxywarfarin [extracellular space] <-> R-7-Hydroxywarfarin [periplasm] | several | - | - | -
R-8-Hydroxywarfarin Glucuronate diffusion extracellular to periplasm | R-8-Hydroxywarfarin Glucuronate [extracellular space] <-> R-8-Hydroxywarfarin Glucuronate [periplasm] | several | - | - | -
Glucuronate transport in via proton symport R-8-Hydroxywarfarin Glucuronate, periplasmatic | R-8-Hydroxywarfarin Glucuronate [periplasm] + H+ [periplasm] -> R-8-Hydroxywarfarin Glucuronate [cytosol] + H+ [cytosol] | several | - | - | -
beta-glucuronidase reaction product export R-8-Hydroxywarfarin, periplasmatic | R-8-Hydroxywarfarin [cytosol] -> R-8-Hydroxywarfarin [periplasm] | several | - | - | -
R-8-Hydroxywarfarin diffusion extracellular to periplasm | R-8-Hydroxywarfarin [extracellular space] <-> R-8-Hydroxywarfarin [periplasm] | several | - | - | -
Salicin diffusion extracellular to periplasm | Salicin [extracellular space] <-> Salicin [periplasm] | several | - | - | -
salicin transport via PEP:Pyr PTS, periplasmatic | Phosphoenolpyruvate [cytosol] + Salicin [periplasm] -> Pyruvate [cytosol] + Salicin 6-phosphate [cytosol] | several | - | - | -
D-glucitol diffusion extracellular to periplasm | D-glucitol [extracellular space] <-> D-glucitol [periplasm] | several | - | - | -
D sorbitol transport via PEPPyr PTS, periplasmatic | Phosphoenolpyruvate [cytosol] + D-glucitol [periplasm] -> Pyruvate [cytosol] + D-Sorbitol 6-phosphate [cytosol] | several | - | - | -
beta-glucuronidase reaction product export Sb-611855 (Intermediate Of M3), periplasmatic | Sb-611855 (Intermediate Of M3) [cytosol] -> Sb-611855 (Intermediate Of M3) [periplasm] | several | - | - | -
Sb-611855 (Intermediate Of M3) diffusion extracellular to periplasm | Sb-611855 (Intermediate Of M3) [extracellular space] <-> Sb-611855 (Intermediate Of M3) [periplasm] | several | - | - | -
beta-glucuronidase reaction product export Sb_Y (Intermediate Of M4), periplasmatic | Sb_Y (Intermediate Of M4) [cytosol] -> Sb_Y (Intermediate Of M4) [periplasm] | several | - | - | -
Sb_Y (Intermediate Of M4) diffusion extracellular to periplasm | Sb_Y (Intermediate Of M4) [extracellular space] <-> Sb_Y (Intermediate Of M4) [periplasm] | several | - | - | -
SCH 488128 diffusion extracellular to periplasm | SCH 488128 [extracellular space] <-> SCH 488128 [periplasm] | several | - | - | -
Glucuronate transport in via proton symport SCH 488128, periplasmatic | H+ [periplasm] + SCH 488128 [periplasm] -> H+ [cytosol] + SCH 488128 [cytosol] | several | - | - | -
SCH 57871 Glucuronide diffusion extracellular to periplasm | SCH 57871 Glucuronide [extracellular space] <-> SCH 57871 Glucuronide [periplasm] | several | - | - | -
Glucuronate transport in via proton symport SCH 57871 Glucuronide, periplasmatic | H+ [periplasm] + SCH 57871 Glucuronide [periplasm] -> H+ [cytosol] + SCH 57871 Glucuronide [cytosol] | several | - | - | -